CDP-diacylglycerol biosynthesis III in an organism or community that the file does not name
Subsystem of CFT073 (PaulineGHG/aucomana), a genome-scale metabolic model of an organism or community that the file does not name. It holds 4 reactions and 6 genes.

reaction | equation | compartment | EC | gene rule | PMID
GLYC3PDEHYDROGBIOSYN-RXN: Glycerol-3-phosphate dehydrogenase (NAD(P)+) | glycerone phosphate + NAD(P)H + H+ => sn-glycerol 3-phosphate + NAD(P)+ | cytosol | - | c4430 | -
RXN-9591: acyl phosphate:glycerol-3-phosphate acyltransferase | an acyl phosphate + sn-glycerol 3-phosphate => a 1-acyl-sn-glycerol 3-phosphate + phosphate | cytosol | - | c3809 | -
1-ACYLGLYCEROL-3-P-ACYLTRANSFER-RXN: 1-acyl-sn-glycerol-3-phosphate acyltransferase | an acyl-[acyl-carrier protein] + a 1-acyl-sn-glycerol 3-phosphate => a 1,2-diacyl-sn-glycerol 3-phosphate + a soluble [acyl-carrier protein] | cytosol | - | (c3758) or (c4807) | -
CDPDIGLYSYN-RXN: Phosphatidate cytidylyltransferase | H+ + CTP + a 1,2-diacyl-sn-glycerol 3-phosphate => a CDP-diacylglycerol + diphosphate | cytosol | - | (c0212) or (c1835) | -

Genes: c3758, c4807, c0212, c1835, c4430, c3809